phaeogem Ectocarpus sp3 FEMALE: superpathway of fermentation (Chlamydomonas reinhardtii)
Organism: Ectocarpus
4 reactions and 8 genes.

1. ATP:acetate phosphotransferase
   ATP + acetate <=> ADP + acetyl phosphate  (cytosol)
   Genes: Ecto_sp3_F_contig974_17808_1

2. Acetyl-CoA:orthophosphate acetyltransferase
   phosphate + acetyl-CoA <=> acetyl phosphate + CoA  (cytosol)
   Genes: (Ecto_sp3_F_contig5358_13031_1) or (Ecto_sp3_F_contig7810_15961_1)

3. alcohol dehydrogenase (NAD+)
   ethanol + NAD+ <=> NADH + H+ + acetaldehyde  (cytosol)
   Genes: (Ecto_sp3_F_contig7605_15769_1 and Ecto_sp3_F_contig3896_10600_1) or (Ecto_sp3_F_contig3896_10600_1) or (Ecto_sp3_F_contig3514_9924_1) or (Ecto_sp3_F_contig6221_14252_1) or (Ecto_sp3_F_contig7605_15769_1)

4. (R)-Lactate:NAD+ oxidoreductase
   (R)-lactate + NAD+ <=> pyruvate + NADH + H+  (cytosol)
   Genes: Ecto_sp3_F_contig1601_4114_1